Starch and sucrose metabolism in Liquorilactobacillus vini JP7.8.9
Subsystem of Lactobacillus vini JP7.8.9 (Tjmoutinho/Lactobacillus), a genome-scale metabolic model of Liquorilactobacillus vini JP7.8.9. It holds 9 reactions and 9 genes.
The model file names no subsystems; reactions are grouped by the subsystem or pathway that their identifiers have in BiGG, VMH, KEGG or MetaCyc, so a group may be only a fragment of its pathway.

- ATP + Glucose-1-phosphate <=> PPi + ADPglucose in the cytosol. ATP:alpha-D-glucose-1-phosphate adenylyltransferase (EC 2.7.7.27), encoded by 1133851_._3_._peg_._1243 and 1133851_._3_._peg_._1244.
- Phosphate + TRHL <=> D-Glucose + beta-D-Glucose 1-phosphate in the cytosol. alpha,alpha-Trehalose:orthophosphate beta-D-glucosyltransferase (EC 2.4.1.64), encoded by 1133851_._3_._peg_._309.
- Phosphate + Maltose <=> D-Glucose + beta-D-Glucose 1-phosphate in the cytosol. Maltose:phosphate 1-beta-D-glucosyltransferase (EC 2.4.1.8), encoded by 1133851_._3_._peg_._309.
- H2O + Trehalose 6-phosphate <=> D-Glucose + D-glucose-6-phosphate in the cytosol. alpha,alpha-Trehalose-6-phosphate phosphoglucohydrolase (EC 3.2.1.122, 3.2.1.93), encoded by 1133851_._3_._peg_._805.
- H2O + Amylotriose <=> D-Glucose + Maltose in the cytosol. Maltodextrin glucosidase (maltotriose) (EC 2.4.1.8, 3.2.1.20), encoded by 1133851_._3_._peg_._108 or 1133851_._3_._peg_._1634.
- H2O + Maltose => 2 D-Glucose in the cytosol. maltose glucohydrolase (EC 3.2.1.20), encoded by (1133851_._3_._peg_._108 or 1133851_._3_._peg_._1634) or 1133851_._3_._peg_._326.
- beta-D-Glucose 1-phosphate <=> beta-D-Glucose 6-phosphate in the cytosol. beta-D-Glucose 1-phosphate 1,6-phosphomutase (EC 5.4.2.6), encoded by 1133851_._3_._peg_._308 or 1133851_._3_._peg_._308.
- H2O + CELB => 2 beta-D-Glucose in the cytosol. cellobiose glucohydrolase (EC 3.2.1.21), encoded by 1133851_._3_._peg_._2148.
- H2O + CELB => 2 D-Glucose in the cytosol. cellobiose glucohydrolase (EC 3.2.1.21, 3.2.1.74), encoded by 1133851_._3_._peg_._2148.

Genes: 1133851_._3_._peg_._108, 1133851_._3_._peg_._1634, 1133851_._3_._peg_._326, 1133851_._3_._peg_._1243, 1133851_._3_._peg_._1244, 1133851_._3_._peg_._309, 1133851_._3_._peg_._2148, 1133851_._3_._peg_._308, 1133851_._3_._peg_._805